One subsystem of Gut microbiome atlas model msp_1458, a genome-scale metabolic model of [Christensenellaceae] bacterium Phil10 (metagenomic species pangenome msp_1458): 12 reactions.
The model file names no subsystems; reactions are grouped by the subsystem or pathway that their identifiers have in BiGG, VMH, KEGG or MetaCyc, so a group may be only a fragment of its pathway.

1. ATP:NAD+ 2'-phosphotransferase, EC 2.7.1.23
   ATP + NAD → NADP + ADP  (cytosol)

2. NADPH:NAD+ oxidoreductase (B-specific), EC 1.6.1.1, 1.6.1.2
   NAD + NADPH ⇌ NADH + NADP  (cytosol)

3. ATP:nicotinamide-nucleotide adenylyltransferase, EC 2.7.7.1, 2.7.7.18
   ATP + Nicotinamide ribonucleotide ⇌ NAD + PPi  (cytosol)

4. Nicotinamide-D-ribonucleotide amidohydrolase, EC 3.5.1.42
   H2O + Nicotinamide ribonucleotide → NH3 + Nicotinate ribonucleotide  (cytosol)

5. Nicotinate D-ribonucleotide:pyrophosphate phosphoribosyltransferase, EC 2.4.2.11
   PPi + Nicotinate ribonucleotide ⇌ H+ + PRPP + Niacin  (cytosol)

6. Nicotinate D-ribonucleoside:orthophosphate ribosyltransferase, EC 2.4.2.1
   Phosphate + Nicotinate D-ribonucleoside ⇌ Niacin + Ribose 1-phosphate  (cytosol)

7. N-Ribosylnicotinamide:orthophosphate ribosyltransferase, EC 2.4.2.1
   Phosphate + N-Ribosylnicotinamide ⇌ Nicotinamide + Ribose 1-phosphate  (cytosol)

8. ATP:nicotinamide-nucleotide adenylyltransferase, EC 2.7.7.1, 2.7.7.18
   ATP + Nicotinate ribonucleotide ⇌ PPi + Deamido-NAD  (cytosol)

9. Deamino-NAD+:ammonia ligase (AMP-forming), EC 6.3.1.5
   ATP + NH3 + Deamido-NAD → NAD + PPi + AMP  (cytosol)

10. Nicotinate D-ribonucleotide phosphohydrolase, EC 3.1.3.5
   H2O + Nicotinate ribonucleotide → Phosphate + H+ + Nicotinate D-ribonucleoside  (cytosol)

11. Nicotinamide ribonucleotide phosphohydrolase, EC 3.1.3.5
   H2O + Nicotinamide ribonucleotide → Phosphate + H+ + N-Ribosylnicotinamide  (cytosol)

12. quinolinate synthase, EC 2.5.1.72
   Glycerone-phosphate + Iminoaspartate → 2 H2O + Phosphate + H+ + Quinolinate  (cytosol)

Subsystem: Nicotinate and nicotinamide metabolism